Tryptophan metabolism in Alistipes indistinctus YIT 12060
Subsystem of . (ModelSEED/MicrobiomeNotebooks), a genome-scale metabolic model of Alistipes indistinctus YIT 12060. It holds 3 reactions and 2 genes.
The model file names no subsystems; reactions are grouped by the subsystem or pathway that their identifiers have in BiGG, VMH, KEGG or MetaCyc, so a group may be only a fragment of its pathway.

- H2O + L-Tryptophan -> NH3 + Pyruvate + indol in the cytosol. L-tryptophan indole-lyase (deaminating; pyruvate-forming) (EC 4.1.99.1), encoded by KIHMBJ_10915.
- H2O + Indole-3-acetamide -> NH3 + Indoleacetate in the cytosol. Indole-3-acetamide amidohydrolase (EC 3.5.1.4), encoded by KIHMBJ_03575.
- 2-Amino-3-carboxymuconate semialdehyde -> H2O + Quinolinate in the cytosol. rxn02989, no gene assigned.

Genes: KIHMBJ_10915, KIHMBJ_03575